Ascorbate and aldarate metabolism in Salmonella enterica subsp enterica serovar Enteritidis str 561362 9 7
Subsystem of AGORA2 Salmonella enterica subsp enterica serovar Enteritidis str 561362 9 7, a genome-scale metabolic model of Salmonella enterica subsp enterica serovar Enteritidis str 561362 9 7, version 2.01. It holds 6 reactions and 4 genes.

- L-ascorbate-6-phosphate + H2O => 3-keto-L-gulonate-6-phosphate + H+ in the cytosol. L-ascorbate 6-phosphate lactonase (EC 3.1.1.-), encoded by SEEE6297_RS24940.
- D-Galactarate => 5-Dehydro-4-deoxy-D-glucarate + H2O in the cytosol. galactarate dehydratase (EC 4.2.1.42), encoded by SEEE6297_RS45255.
- 5-Dehydro-4-deoxy-D-glucarate => 2-Hydroxy-3-oxopropanoate + Pyruvate in the cytosol. 5-dehydro-4-deoxyglucarate aldolase (EC 4.1.2.20), encoded by SEEE6297_RS45250.
- 2-Hydroxy-3-oxopropanoate + Pyruvate <=> 2-Dehydro-3-deoxy-D-glucarate in the cytosol. 2-dehydro-3-deoxyglucarate aldolase (EC 4.1.2.20), encoded by SEEE6297_RS45250.
- D-glucarate(2-) => 5-Dehydro-4-deoxy-D-glucarate + H2O in the cytosol. glucarate dehydratase (EC 4.2.1.40), encoded by SEEE6297_RS32820.
- D-glucarate(2-) => 2-Dehydro-3-deoxy-D-glucarate + H2O in the cytosol. D-glucarate hydro-lyase (EC 4.2.1.40), encoded by SEEE6297_RS32820.

Genes: SEEE6297_RS45250, SEEE6297_RS24940, SEEE6297_RS45255, SEEE6297_RS32820